One subsystem of 143 (SBRG/bigg_models), a genome-scale metabolic model of an organism or community that the file does not name: 46 reactions and 24 genes.

1. 1,4-alpha-D-glucan transport via diffusion (extracellular to periplasm) irreversible, EC 2.4.1.161
   1,4-alpha-D-glucan [extracellular] => 1,4-alpha-D-glucan [periplasm]
   Genes: ECP_4254

2. N-acetylneuraminate transport via diffusion (extracellular to periplasm)
   N-Acetylneuraminate [extracellular] <=> N-Acetylneuraminate [periplasm]
   Genes: ECP_4644 or ECP_0940 or ECP_2258

3. Adenosine transport via diffusion (extracellular to periplasm)
   Adenosine [extracellular] <=> Adenosine [periplasm]
   Genes: ECP_0470

4. Adenosylcobalimin transport via ton system (extermal)
   Adenosylcobalamin [extracellular] + H+ [periplasm] => Adenosylcobalamin [periplasm] + H+ [cytosol]
   Genes: ECP_4183 and (ECP_1300 and ECP_3089 and ECP_3090)

5. Aerobactin secretion (to extracellular)
   H+ [periplasm] + aerobactin minus Fe3 [periplasm] => H+ [cytosol] + aerobactin minus Fe3 [extracellular]

6. Aerobactin transport via ton system (extracellular)
   Aerobactin [extracellular] + H+ [periplasm] => H+ [cytosol] + Aerobactin [periplasm]

7. Cobinamide transport via ton system (extermal)
   H+ [periplasm] + Cobinamide [extracellular] => Cobinamide [periplasm] + H+ [cytosol]
   Genes: ECP_4183 and (ECP_1300 and ECP_3089 and ECP_3090)

8. Cob(1)alamin transport via ton system (extermal)
   Cob(I)alamin [extracellular] + H+ [periplasm] => H+ [cytosol] + Cob(I)alamin [periplasm]
   Genes: ECP_4183 and (ECP_1300 and ECP_3089 and ECP_3090)

9. Chloramphenicol transport via TolC system
   H+ [periplasm] + Chloramphenicol [periplasm] => Chloramphenicol [extracellular] + H+ [cytosol]
   Genes: ECP_0524 and ECP_2482 and ECP_3127

10. Coprogen transport via ton system (extracellular)
   coprogen [extracellular] + H+ [periplasm] => H+ [cytosol] + coprogen [periplasm]
   Genes: ECP_1094 and (ECP_1300 and ECP_3089 and ECP_3090)

11. Copper transport out via proton antiport
   Cu+ [cytosol] + H+ [extracellular] => Cu+ [extracellular] + H+ [cytosol]
   Genes: ECP_0603 and ECP_0604 and ECP_0605 and ECP_0606

12. Deoxyadenosine transport via diffusion (extracellular to periplasm)
   Deoxyadenosine [extracellular] <=> Deoxyadenosine [periplasm]
   Genes: ECP_0470

13. Deoxycytidine transport via diffusion (extracellular to periplasm)
   Deoxycytidine [extracellular] <=> Deoxycytidine [periplasm]
   Genes: ECP_0470

14. Fatty acid (dodecanoate) transport via facilitated irreversible diffusion (extracellular to periplasm)
   Dodecanoate (n-C12:0) [extracellular] => Dodecanoate (n-C12:0) [periplasm]
   Genes: ECP_2382

15. Doxorubicin transport via TolC system
   H+ [periplasm] + doxorubicin [periplasm] => H+ [cytosol] + doxorubicin [extracellular]
   Genes: ECP_0524 and ECP_2482 and ECP_3127

16. Deoxyuridine transport via diffusion (extracellular to periplasm)
   Deoxyuridine [extracellular] <=> Deoxyuridine [periplasm]
   Genes: ECP_0470

17. Ferric 2,3-dihydroxybenzoylserine transport via ton system (extracellular)
   ferric 2,3-dihydroxybenzoylserine [extracellular] + H+ [periplasm] => ferric 2,3-dihydroxybenzoylserine [periplasm] + H+ [cytosol]
   Genes: (ECP_0819 and (ECP_1300 and ECP_3089 and ECP_3090)) or (ECP_2195 and (ECP_1300 and ECP_3089 and ECP_3090))

18. Fe(III)hydroxamine transport via ton system (extracellular)
   H+ [periplasm] + Fe(III)hydroxamate [extracellular] => Fe(III)hydroxamate [periplasm] + H+ [cytosol]
   Genes: ECP_0160 and (ECP_1300 and ECP_3089 and ECP_3090)

19. Ferrichrome transport via ton system (extracellular)
   H+ [periplasm] + Ferrichrome [extracellular] => H+ [cytosol] + Ferrichrome [periplasm]
   Genes: ECP_0160 and (ECP_1300 and ECP_3089 and ECP_3090)

20. Fe-enterobactin transport via ton system (extracellular)
   Fe-enterobactin [extracellular] + H+ [periplasm] => H+ [cytosol] + Fe-enterobactin [periplasm]
   Genes: ECP_0615 and (ECP_1300 and ECP_3089 and ECP_3090)

21. Ferroxamine transport via ton system (extracellular)
   H+ [periplasm] + ferroxamine [extracellular] => ferroxamine [periplasm] + H+ [cytosol]
   Genes: ECP_0160 and (ECP_1300 and ECP_3089 and ECP_3090)

22. Fusidic acid transport via TolC system
   fusidic acid [periplasm] + H+ [periplasm] => fusidic acid [extracellular] + H+ [cytosol]
   Genes: ECP_0524 and ECP_2482 and ECP_3127

23. GLCtexi
   D-Glucose [extracellular] => D-Glucose [periplasm]
   Genes: ECP_4254

24. Guanine transport via diffusion (extracellular to periplasm)
   Guanine [extracellular] <=> Guanine [periplasm]
   Genes: ECP_0470

25. Hexadecanoate transport via facilitated irreversible diffusion (extracellular to periplasm)
   Hexadecanoate (n-C16:0) [extracellular] => Hexadecanoate (n-C16:0) [periplasm]
   Genes: ECP_2382

26. Hexadecenoate transport via facilitated irreversible diffusion (extracellular to periplasm)
   Hexadecenoate (n-C16:1) [extracellular] => Hexadecenoate (n-C16:1) [periplasm]
   Genes: ECP_2382

27. Inosine transport via diffusion (extracellular to periplasm)
   Inosine [extracellular] <=> Inosine [periplasm]
   Genes: ECP_0470

28. Maltohexaose transport via diffusion (extracellular to periplasm) irreversible
   Maltohexaose [extracellular] => Maltohexaose [periplasm]
   Genes: ECP_4254

29. MaltopentaoseMaltotriose transport via diffusion (extracellular to periplasm) irreversible
   Maltopentaose [extracellular] => Maltopentaose [periplasm]
   Genes: ECP_4254

30. Maltotriose transport via diffusion (extracellular to periplasm) irreversible
   Maltotriose [extracellular] => Maltotriose [periplasm]
   Genes: ECP_4254

31. MaltotetraoseMaltotriose transport via diffusion (extracellular to periplasm) irreversible
   Maltotetraose [extracellular] => Maltotetraose [periplasm]
   Genes: ECP_4254

32. MaltoseMaltotriose transport via diffusion (extracellular to periplasm) irreversible
   Maltose [extracellular] => Maltose [periplasm]
   Genes: ECP_4254

33. Minocycline transport via TolC system
   H+ [periplasm] + minocycline [periplasm] => minocycline [extracellular] + H+ [cytosol]
   Genes: ECP_0524 and ECP_2482 and ECP_3127

34. Myo-inositol phosphate transport via diffusion (extracellular to periplasm)
   myo-Inositol hexakisphosphate [extracellular] => myo-Inositol hexakisphosphate [periplasm]

35. Octadecanoate transport via facilitated irreversible diffusion (extracellular to periplasm)
   octadecanoate (n-C18:0) [extracellular] => octadecanoate (n-C18:0) [periplasm]
   Genes: ECP_2382

36. Octadecenoate (n-C18:1) transport via facilitated irreversible diffusion (extracellular to periplasm)
   octadecenoate (n-C18:1) [extracellular] => octadecenoate (n-C18:1) [periplasm]
   Genes: ECP_2382

37. Protoheme transport irreversible out via diffusion (periplasm to extracellular)
   Protoheme [periplasm] => Protoheme [extracellular]

38. Tetradecanoate transport via facilitated irreversible diffusion (extracellular to periplasm)
   tetradecanoate (n-C14:0) [extracellular] => tetradecanoate (n-C14:0) [periplasm]
   Genes: ECP_2382

39. Tetradecenoate transport via facilitated irreversible diffusion (extracellular to periplasm)
   tetradecenoate (n-C14:1) [extracellular] => tetradecenoate (n-C14:1) [periplasm]
   Genes: ECP_2382

40. Tetracycline transport via TolC system
   H+ [periplasm] + tetracycline [periplasm] => tetracycline [extracellular] + H+ [cytosol]
   Genes: ECP_0524 and ECP_2482 and ECP_3127

41. Uridine transport via diffusion (extracellular to periplasm)
   Uridine [extracellular] <=> Uridine [periplasm]
   Genes: ECP_0470

42. 4-hydroxyphenylacetate transport via diffusion (extracellular to periplasm)
   4-Hydroxyphenylacetate [extracellular] <=> 4-Hydroxyphenylacetate [periplasm]
   Genes: ECP_0270 or ECP_0940 or ECP_1402 or ECP_2258

43. Novobiocin transport via diffusion (extracellular to periplasm)
   novobiocin [extracellular] <=> novobiocin [periplasm]
   Genes: none (spontaneous)

44. Novobiocin transport via TolC system
   H+ [periplasm] + novobiocin [periplasm] => H+ [cytosol] + novobiocin [extracellular]
   Genes: ECP_0524 and ECP_2482 and ECP_3127

45. Rifampin transport via diffusion (extracellular to periplasm)
   rifampin [extracellular] <=> rifampin [periplasm]
   Genes: none (spontaneous)

46. Rifampin transport via TolC system
   H+ [periplasm] + rifampin [periplasm] => rifampin [extracellular] + H+ [cytosol]
   Genes: ECP_0524 and ECP_2482 and ECP_3127

Genes: ECP_4254, ECP_4644, ECP_0940, ECP_2258, ECP_0470, ECP_4183, ECP_1300, ECP_3089, ECP_3090, ECP_0524, ECP_2482, ECP_3127, ECP_1094, ECP_0603, ECP_0604, ECP_0605, ECP_0606, ECP_2382, ECP_0819, ECP_2195, ECP_0160, ECP_0615, ECP_0270, ECP_1402

Subsystem: Transport, Outer Membrane